Organism: Mus musculus
Category: Metabolic

Reactions and transport:
1. NADH + Dihydroxyacetone phosphate + Hydrogen Ion => NAD + Glycerol 3-phosphate; catalysed by Glycerol-3-phosphate dehydrogenase [NAD(+)], cytoplasmic (Gpd1)
2. Pentadecanoyl-CoA + Glycerol 3-phosphate => Coenzyme A + LPA(15:0/0:0); catalysed by Glycerol-3-phosphate acyltransferase 1, mitochondrial (Gpam)
3. Transport: LPA(15:0/0:0) [Mitochondrial Outer Membrane] => LPA(15:0/0:0) [Endoplasmic Reticulum Membrane]
4. Palmityl-CoA + LPA(15:0/0:0) => Coenzyme A + PA(15:0/16:0); catalysed by 1-acyl-sn-glycerol-3-phosphate acyltransferase beta (Agpat2)
5. Water + PA(15:0/16:0) => DG(15:0/16:0/0:0) + Phosphate; catalysed by Phosphatidate phosphatase LPIN1 (Lpin1)
6. DG(15:0/16:0/0:0) + Eicosadienoyl-CoA => Coenzyme A + TG(15:0/16:0/20:2(11Z,14Z)); catalysed by Diacylglycerol O-acyltransferase 1 (Dgat1)

Linked pathways:
Glycolysis via Dihydroxyacetone phosphate

Proteins:
Diacylglycerol O-acyltransferase 1 (Dgat1, Q9Z2A7); Glycerol-3-phosphate acyltransferase 1, mitochondrial (Gpam, Q61586); Phosphatidate phosphatase LPIN1 (Lpin1, Q91ZP3); 1-acyl-sn-glycerol-3-phosphate acyltransferase beta (Agpat2, Q8K3K7); Glycerol-3-phosphate dehydrogenase [NAD(+)], cytoplasmic (Gpd1, P13707)

Metabolites:
Coenzyme A; DG(15:0/16:0/0:0); Dihydroxyacetone phosphate; Eicosadienoyl-CoA; Glycerol 3-phosphate; Hydrogen Ion; LPA(15:0/0:0); NAD; NADH; PA(15:0/16:0); Palmityl-CoA; Pentadecanoyl-CoA; Phosphate; TG(15:0/16:0/20:2(11Z,14Z)); Water

Summary:
A triglyceride (TG, triacylglycerol, TAG, or triacylglyceride) is an ester derived from glycerol and three fatty acids. Triglycerides are the main constituents of body fat in humans and other animals, as well as vegetable fat. They are also present in the blood to enable the bidirectional transference of adipose fat and blood glucose from the liver, and are a major component of human skin oils (Wikipedia). De novo biosynthesis of triglycerides is also known as the phosphatidic acid pathway, and it is mainly associated with the liver and adipose tissue. All membrane-localized enzymes are coloured dark green in the image. First, dihydroxyacetone phosphate (or glycerone phosphate) from glycolysis is used by the cytosolic enzyme glycerol-3-phosphate dehydrogenase [NAD(+)] to synthesize sn-glycerol 3-phosphate. Second, the mitochondrial outer membrane enzyme glycerol-3-phosphate acyltransferase esterifies an acyl-group to the sn-1 position of sn-glycerol 3-phosphate to form 1-acyl-sn-glycerol 3-phosphate (lysophosphatidic acid or LPA). The next three steps are localized to the endoplasmic reticulum membrane. The enzyme 1-acyl-sn-glycerol-3-phosphate acyltransferase converts LPA into phosphatidic acid (1,2-diacyl-sn-glycerol 3-phosphate) by esterifying an acyl-group to the sn-2 position of the glycerol backbone. Next, magnesium-dependent phosphatidate phosphatase catalyzes the conversion of phosphatidic acid into diacylglycerol. Last, the enzyme diacylglycerol O-acyltransferase synthesizes triacylglycerol from diacylglycerol and a fatty acyl-CoA.

Pathway: De Novo Triacylglycerol Biosynthesis TG(15:0/16:0/20:2(11Z,14Z)) (SMP0064782, PW065792)